A KEGG organism pathway
Organism: Chlamydia trachomatis E/150 (Prokaryotes > Bacteria > Chlamydiota > Chlamydia)
Genes are placed on KEGG's reference pathway by orthology. The organism may not use every step.

## Genes
E150_03840: cysteine desulfurase [K04487; EC 2.8.1.7]
E150_01340: putative cysteine desulfurase [K04487; EC 2.8.1.7]
mnmA (E150_01490): tRNA-specific 2-thiouridylase MnmA [K00566; EC 2.8.1.13]

Name of this pathway: Sulfur relay system - Chlamydia trachomatis E/150
KEGG pathway ctk04122
Class: Genetic Information Processing > Folding, sorting and degradation

Ubiquitin and ubiquitin-like proteins (Ubls) are signalling messengers that control many cellular functions, such as cell proliferation, apoptosis, and DNA repair. It is suggested that Ub-protein modification evolved from prokaryotic sulfurtransfer systems. Molybdenum cofactor (Moco) and thiamin are sulfur-containing cofactors whose biosynthesis includes a key sulfur transfer step that uses unique sulfur carrier proteins, MoaD and ThiS. Ubiquitin, MoaD, and ThiS are all structurally related proteins whose C-termini are activated through adenylation by homologous E1-like enzymes. s2T biosynthesis may share similar chemistry with Moco and thiamin synthesis. In Saccharomyces cerevisiae, Urm1 and Uba4 function as part of a ubl protein conjugation system, though they have sequence homology to bacterial sulfur-transfer enzymes and the ability to function in sulfur transfer.
